A KEGG organism pathway
Organism: Stanieria cyanosphaera (Prokaryotes > Bacteria > Cyanobacteriota > Stanieria) (part 1 of 6)
The steps and any description are KEGG's general ones. This genome's genes are matched to them by orthology.

Reaction sequence 1
(1) Acetyl-[acyl-carrier protein] + Malonyl-[acyl-carrier protein] <=> Acetoacetyl-[acp]. Acetyl-[acyl-carrier protein] + Malonyl-[acyl-carrier protein] <=> Acetoacetyl-[acp] + CO2 + Acyl-carrier protein (R04355, EC 2.3.1.179). Catalysed by 3-oxoacyl-[acyl-carrier-protein] synthase II: Sta7437_0918, Sta7437_1175, Sta7437_1903.
(2) Acetoacetyl-[acp] <=> (3R)-3-Hydroxybutanoyl-[acyl-carrier protein]. (3R)-3-Hydroxybutanoyl-[acyl-carrier protein] + NADP+ <=> Acetoacetyl-[acp] + NADPH + H+ (R04533, EC 1.1.1.100). Catalysed by 3-oxoacyl-[acyl-carrier protein] reductase: Sta7437_1590, Sta7437_2182.
(3) (3R)-3-Hydroxybutanoyl-[acyl-carrier protein] <=> But-2-enoyl-[acyl-carrier protein]. (3R)-3-Hydroxybutanoyl-[acyl-carrier protein] <=> But-2-enoyl-[acyl-carrier protein] + H2O (R04428, EC 4.2.1.59). Catalysed by 3-hydroxyacyl-[acyl-carrier-protein] dehydratase: Sta7437_3739.
(4) But-2-enoyl-[acyl-carrier protein] <=> Butyryl-[acp]. Butyryl-[acp] + NAD+ <=> But-2-enoyl-[acyl-carrier protein] + NADH + H+ (R04429, EC 1.3.1.9). Catalysed by enoyl-[acyl-carrier protein] reductase I: Sta7437_2485. Alternatively: Butyryl-[acp] + NADP+ <=> But-2-enoyl-[acyl-carrier protein] + NADPH + H+ (R04430, EC 1.3.1.10). Catalysed by enoyl-[acyl-carrier protein] reductase I: Sta7437_2485.
(5) Butyryl-[acp] + Malonyl-[acyl-carrier protein] <=> 3-Oxohexanoyl-[acp]. Butyryl-[acp] + Malonyl-[acyl-carrier protein] <=> 3-Oxohexanoyl-[acp] + CO2 + Acyl-carrier protein (R04952, EC 2.3.1.179). Catalysed by 3-oxoacyl-[acyl-carrier-protein] synthase II: Sta7437_0918, Sta7437_1175, Sta7437_1903.
(6) 3-Oxohexanoyl-[acp] <=> (3R)-3-Hydroxyhexanoyl-[acyl-carrier protein]. (3R)-3-Hydroxyhexanoyl-[acyl-carrier protein] + NADP+ <=> 3-Oxohexanoyl-[acp] + NADPH + H+ (R04953, EC 1.1.1.100). Catalysed by 3-oxoacyl-[acyl-carrier protein] reductase: Sta7437_1590, Sta7437_2182.
(7) (3R)-3-Hydroxyhexanoyl-[acyl-carrier protein] <=> trans-Hex-2-enoyl-[acp]. (3R)-3-Hydroxyhexanoyl-[acyl-carrier protein] <=> trans-Hex-2-enoyl-[acp] + H2O (R04954, EC 4.2.1.59). Catalysed by 3-hydroxyacyl-[acyl-carrier-protein] dehydratase: Sta7437_3739.
(8) trans-Hex-2-enoyl-[acp] <=> Hexanoyl-[acp]. Hexanoyl-[acp] + NAD+ <=> trans-Hex-2-enoyl-[acp] + NADH + H+ (R04955, EC 1.3.1.9). Catalysed by enoyl-[acyl-carrier protein] reductase I: Sta7437_2485. Alternatively: Hexanoyl-[acp] + NADP+ <=> trans-Hex-2-enoyl-[acp] + NADPH + H+ (R04956, EC 1.3.1.10). Catalysed by enoyl-[acyl-carrier protein] reductase I: Sta7437_2485.
(9) Hexanoyl-[acp] + Malonyl-[acyl-carrier protein] <=> 3-Oxooctanoyl-[acp]. Hexanoyl-[acp] + Malonyl-[acyl-carrier protein] <=> 3-Oxooctanoyl-[acp] + CO2 + Acyl-carrier protein (R04957, EC 2.3.1.179). Catalysed by 3-oxoacyl-[acyl-carrier-protein] synthase II: Sta7437_0918, Sta7437_1175, Sta7437_1903.
(10) 3-Oxooctanoyl-[acp] <=> (3R)-3-Hydroxyoctanoyl-[acyl-carrier protein]. (3R)-3-Hydroxyoctanoyl-[acyl-carrier protein] + NADP+ <=> 3-Oxooctanoyl-[acp] + NADPH + H+ (R04536, EC 1.1.1.100). Catalysed by 3-oxoacyl-[acyl-carrier protein] reductase: Sta7437_1590, Sta7437_2182.
(11) (3R)-3-Hydroxyoctanoyl-[acyl-carrier protein] <=> trans-Oct-2-enoyl-[acp]. (3R)-3-Hydroxyoctanoyl-[acyl-carrier protein] <=> trans-Oct-2-enoyl-[acp] + H2O (R04537, EC 4.2.1.59). Catalysed by 3-hydroxyacyl-[acyl-carrier-protein] dehydratase: Sta7437_3739.
(12) trans-Oct-2-enoyl-[acp] <=> Octanoyl-[acp]. Octanoyl-[acp] + NAD+ <=> trans-Oct-2-enoyl-[acp] + NADH + H+ (R04958, EC 1.3.1.9). Catalysed by enoyl-[acyl-carrier protein] reductase I: Sta7437_2485. Alternatively: Octanoyl-[acp] + NADP+ <=> trans-Oct-2-enoyl-[acp] + NADPH + H+ (R04959, EC 1.3.1.10). Catalysed by enoyl-[acyl-carrier protein] reductase I: Sta7437_2485.
(13) Octanoyl-[acp] + Malonyl-[acyl-carrier protein] <=> 3-Oxodecanoyl-[acp]. Octanoyl-[acp] + Malonyl-[acyl-carrier protein] <=> 3-Oxodecanoyl-[acp] + CO2 + Acyl-carrier protein (R04960, EC 2.3.1.179). Catalysed by 3-oxoacyl-[acyl-carrier-protein] synthase II: Sta7437_0918, Sta7437_1175, Sta7437_1903.
(14) 3-Oxodecanoyl-[acp] <=> (3R)-3-Hydroxydecanoyl-[acyl-carrier protein]. (3R)-3-Hydroxydecanoyl-[acyl-carrier protein] + NADP+ <=> 3-Oxodecanoyl-[acp] + NADPH (R04534, EC 1.1.1.100). Catalysed by 3-oxoacyl-[acyl-carrier protein] reductase: Sta7437_1590, Sta7437_2182.
(15) (3R)-3-Hydroxydecanoyl-[acyl-carrier protein] <=> trans-Dec-2-enoyl-[acp]. (3R)-3-Hydroxydecanoyl-[acyl-carrier protein] <=> trans-Dec-2-enoyl-[acp] + H2O (R04535, EC 4.2.1.59). Catalysed by 3-hydroxyacyl-[acyl-carrier-protein] dehydratase: Sta7437_3739.
(16) trans-Dec-2-enoyl-[acp] <=> Decanoyl-[acp]. Decanoyl-[acp] + NAD+ <=> trans-Dec-2-enoyl-[acp] + NADH + H+ (R04961, EC 1.3.1.9). Catalysed by enoyl-[acyl-carrier protein] reductase I: Sta7437_2485. Alternatively: Decanoyl-[acp] + NADP+ <=> trans-Dec-2-enoyl-[acp] + NADPH + H+ (R04962, EC 1.3.1.10). Catalysed by enoyl-[acyl-carrier protein] reductase I: Sta7437_2485.
(17) Decanoyl-[acp] + Malonyl-[acyl-carrier protein] <=> 3-Oxododecanoyl-[acp]. Decanoyl-[acp] + Malonyl-[acyl-carrier protein] <=> 3-Oxododecanoyl-[acp] + CO2 + Acyl-carrier protein (R04963, EC 2.3.1.179). Catalysed by 3-oxoacyl-[acyl-carrier-protein] synthase II: Sta7437_0918, Sta7437_1175, Sta7437_1903.
(18) 3-Oxododecanoyl-[acp] <=> (3R)-3-Hydroxydodecanoyl-[acyl-carrier protein]. (3R)-3-Hydroxydodecanoyl-[acyl-carrier protein] + NADP+ <=> 3-Oxododecanoyl-[acp] + NADPH + H+ (R04964, EC 1.1.1.100). Catalysed by 3-oxoacyl-[acyl-carrier protein] reductase: Sta7437_1590, Sta7437_2182.
(19) (3R)-3-Hydroxydodecanoyl-[acyl-carrier protein] <=> trans-Dodec-2-enoyl-[acp]. (3R)-3-Hydroxydodecanoyl-[acyl-carrier protein] <=> trans-Dodec-2-enoyl-[acp] + H2O (R04965, EC 4.2.1.59). Catalysed by 3-hydroxyacyl-[acyl-carrier-protein] dehydratase: Sta7437_3739.
(20) trans-Dodec-2-enoyl-[acp] <=> Dodecanoyl-[acyl-carrier protein]. Dodecanoyl-[acyl-carrier protein] + NAD+ <=> trans-Dodec-2-enoyl-[acp] + NADH + H+ (R04724, EC 1.3.1.9). Catalysed by enoyl-[acyl-carrier protein] reductase I: Sta7437_2485. Alternatively: Dodecanoyl-[acyl-carrier protein] + NADP+ <=> trans-Dodec-2-enoyl-[acp] + NADPH + H+ (R04725, EC 1.3.1.10). Catalysed by enoyl-[acyl-carrier protein] reductase I: Sta7437_2485.
(21) Dodecanoyl-[acyl-carrier protein] + Malonyl-[acyl-carrier protein] <=> 3-Oxotetradecanoyl-[acp]. Dodecanoyl-[acyl-carrier protein] + Malonyl-[acyl-carrier protein] <=> 3-Oxotetradecanoyl-[acp] + CO2 + Acyl-carrier protein (R04726, EC 2.3.1.179). Catalysed by 3-oxoacyl-[acyl-carrier-protein] synthase II: Sta7437_0918, Sta7437_1175, Sta7437_1903.
(22) 3-Oxotetradecanoyl-[acp] <=> (3R)-3-Hydroxytetradecanoyl-[acyl-carrier protein]. (3R)-3-Hydroxytetradecanoyl-[acyl-carrier protein] + NADP+ <=> 3-Oxotetradecanoyl-[acp] + NADPH + H+ (R04566, EC 1.1.1.100). Catalysed by 3-oxoacyl-[acyl-carrier protein] reductase: Sta7437_1590, Sta7437_2182.
(23) (3R)-3-Hydroxytetradecanoyl-[acyl-carrier protein] <=> trans-Tetradec-2-enoyl-[acp]. (3R)-3-Hydroxytetradecanoyl-[acyl-carrier protein] <=> trans-Tetradec-2-enoyl-[acp] + H2O (R04568, EC 4.2.1.59). Catalysed by 3-hydroxyacyl-[acyl-carrier-protein] dehydratase: Sta7437_3739.
(24) trans-Tetradec-2-enoyl-[acp] <=> Tetradecanoyl-[acp]. Tetradecanoyl-[acp] + NAD+ <=> trans-Tetradec-2-enoyl-[acp] + NADH + H+ (R04966, EC 1.3.1.9). Catalysed by enoyl-[acyl-carrier protein] reductase I: Sta7437_2485. Alternatively: Tetradecanoyl-[acp] + NADP+ <=> trans-Tetradec-2-enoyl-[acp] + NADPH + H+ (R04967, EC 1.3.1.10). Catalysed by enoyl-[acyl-carrier protein] reductase I: Sta7437_2485.
(25) Tetradecanoyl-[acp] + Malonyl-[acyl-carrier protein] <=> 3-Oxohexadecanoyl-[acp]. Tetradecanoyl-[acp] + Malonyl-[acyl-carrier protein] <=> 3-Oxohexadecanoyl-[acp] + CO2 + Acyl-carrier protein (R04968, EC 2.3.1.179). Catalysed by 3-oxoacyl-[acyl-carrier-protein] synthase II: Sta7437_0918, Sta7437_1175, Sta7437_1903.
(26) 3-Oxohexadecanoyl-[acp] <=> (3R)-3-Hydroxypalmitoyl-[acyl-carrier protein]. (3R)-3-Hydroxypalmitoyl-[acyl-carrier protein] + NADP+ <=> 3-Oxohexadecanoyl-[acp] + NADPH + H+ (R04543, EC 1.1.1.100). Catalysed by 3-oxoacyl-[acyl-carrier protein] reductase: Sta7437_1590, Sta7437_2182.
(27) (3R)-3-Hydroxypalmitoyl-[acyl-carrier protein] <=> trans-Hexadec-2-enoyl-[acp]. (3R)-3-Hydroxypalmitoyl-[acyl-carrier protein] <=> trans-Hexadec-2-enoyl-[acp] + H2O (R04544, EC 4.2.1.59). Catalysed by 3-hydroxyacyl-[acyl-carrier-protein] dehydratase: Sta7437_3739.
(28) trans-Hexadec-2-enoyl-[acp] <=> Hexadecanoyl-[acp]. Hexadecanoyl-[acp] + NAD+ <=> trans-Hexadec-2-enoyl-[acp] + NADH + H+ (R04969, EC 1.3.1.9). Catalysed by enoyl-[acyl-carrier protein] reductase I: Sta7437_2485. Alternatively: Hexadecanoyl-[acp] + NADP+ <=> trans-Hexadec-2-enoyl-[acp] + NADPH + H+ (R04970, EC 1.3.1.10). Catalysed by enoyl-[acyl-carrier protein] reductase I: Sta7437_2485.

Reaction sequence 2
(1) CO2 + D-Ribulose 1,5-bisphosphate <=> 3-Phospho-D-glycerate. D-Ribulose 1,5-bisphosphate + CO2 + H2O <=> 2 3-Phospho-D-glycerate (R00024, EC 4.1.1.39). Catalysed by ribulose-bisphosphate carboxylase large chain: Sta7437_0333; ribulose-bisphosphate carboxylase small chain: Sta7437_0331.
(2) 3-Phospho-D-glycerate <=> 3-Phospho-D-glyceroyl phosphate. ATP + 3-Phospho-D-glycerate <=> ADP + 3-Phospho-D-glyceroyl phosphate (R01512, EC 2.7.2.3). Catalysed by phosphoglycerate kinase: Sta7437_2454.
(3) 3-Phospho-D-glyceroyl phosphate <=> D-Glyceraldehyde 3-phosphate. D-Glyceraldehyde 3-phosphate + Orthophosphate + NAD+ <=> 3-Phospho-D-glyceroyl phosphate + NADH + H+ (R01061, EC 1.2.1.12, 1.2.1.59). Catalysed by glyceraldehyde 3-phosphate dehydrogenase (phosphorylating): Sta7437_0624; glyceraldehyde-3-phosphate dehydrogenase (NAD(P)+) (phosphorylating): Sta7437_0238. Alternatively: D-Glyceraldehyde 3-phosphate + Orthophosphate + NADP+ <=> 3-Phospho-D-glyceroyl phosphate + NADPH + H+ (R01063, EC 1.2.1.59). Catalysed by glyceraldehyde-3-phosphate dehydrogenase (NAD(P)+) (phosphorylating): Sta7437_0238.
(4) D-Glyceraldehyde 3-phosphate <=> Glycerone phosphate (R01015, EC 5.3.1.1). Catalysed by triosephosphate isomerase (TIM): Sta7437_0276.
(5) D-Glyceraldehyde 3-phosphate + Glycerone phosphate <=> D-Fructose 1,6-bisphosphate. D-Fructose 1,6-bisphosphate <=> Glycerone phosphate + D-Glyceraldehyde 3-phosphate (R01068, EC 4.1.2.13). Catalysed by fructose-bisphosphate aldolase, class II: Sta7437_0911; fructose-bisphosphate aldolase, class I: Sta7437_4284.
(6) D-Fructose 1,6-bisphosphate <=> D-Fructose 6-phosphate. D-Fructose 1,6-bisphosphate + H2O <=> D-Fructose 6-phosphate + Orthophosphate (R00762, EC 3.1.3.11). Catalysed by fructose-1,6-bisphosphatase I: Sta7437_3022; fructose-1,6-bisphosphatase II / sedoheptulose-1,7-bisphosphatase: Sta7437_1824.
(7) D-Fructose 6-phosphate + D-Glyceraldehyde 3-phosphate <=> D-Erythrose 4-phosphate + D-Xylulose 5-phosphate (R01067, EC 2.2.1.1). Catalysed by transketolase: Sta7437_0919, Sta7437_2900.
(8) D-Erythrose 4-phosphate + Glycerone phosphate <=> Sedoheptulose 1,7-bisphosphate. Sedoheptulose 1,7-bisphosphate <=> Glycerone phosphate + D-Erythrose 4-phosphate (R01829, EC 4.1.2.13). Catalysed by fructose-bisphosphate aldolase, class II: Sta7437_0911; fructose-bisphosphate aldolase, class I: Sta7437_4284.
(9) From the product of step 7: D-Erythrose 4-phosphate + D-Fructose 6-phosphate <=> Sedoheptulose 7-phosphate + D-Glyceraldehyde 3-phosphate. Sedoheptulose 7-phosphate + D-Glyceraldehyde 3-phosphate <=> D-Erythrose 4-phosphate + D-Fructose 6-phosphate (R08575, EC 2.2.1.2). Catalysed by transaldolase: Sta7437_1134, Sta7437_3021.
(10) From the product of step 8: Sedoheptulose 1,7-bisphosphate <=> Sedoheptulose 7-phosphate. Sedoheptulose 1,7-bisphosphate + H2O <=> Sedoheptulose 7-phosphate + Orthophosphate (R01845, EC 3.1.3.11, 3.1.3.37). Catalysed by fructose-1,6-bisphosphatase II / sedoheptulose-1,7-bisphosphatase: Sta7437_1824.
(11) Sedoheptulose 7-phosphate + D-Glyceraldehyde 3-phosphate <=> D-Ribose 5-phosphate + D-Xylulose 5-phosphate (R01641, EC 2.2.1.1). Catalysed by transketolase: Sta7437_0919, Sta7437_2900.
(12) D-Ribose 5-phosphate <=> D-Ribulose 5-phosphate (R01056, EC 5.3.1.6). Catalysed by ribose 5-phosphate isomerase A: Sta7437_3945.
(13) From the product of step 11: D-Xylulose 5-phosphate <=> D-Ribulose 5-phosphate. D-Ribulose 5-phosphate <=> D-Xylulose 5-phosphate (R01529, EC 5.1.3.1). Catalysed by ribulose-phosphate 3-epimerase: Sta7437_2713.
(14) D-Ribulose 5-phosphate <=> D-Ribulose 1,5-bisphosphate. ATP + D-Ribulose 5-phosphate <=> ADP + D-Ribulose 1,5-bisphosphate (R01523, EC 2.7.1.19). Catalysed by phosphoribulokinase: Sta7437_0765, Sta7437_4415.

Reaction sequence 3
(1) Phytyl diphosphate + Homogentisate <=> 2-Methyl-6-phytylquinol. Phytyl diphosphate + Homogentisate <=> 2-Methyl-6-phytylquinol + Diphosphate + CO2 (R07500, EC 2.5.1.115). Catalysed by homogentisate phytyltransferase / homogentisate geranylgeranyltransferase: Sta7437_3668.
(2) 2-Methyl-6-phytylquinol <=> 2,3-Dimethyl-5-phytylquinol. 2-Methyl-6-phytylquinol + S-Adenosyl-L-methionine <=> 2,3-Dimethyl-5-phytylquinol + S-Adenosyl-L-homocysteine (R07501, EC 2.1.1.295). Catalysed by MPBQ/MSBQ methyltransferase: Sta7437_4216.
(3) 2,3-Dimethyl-5-phytylquinol <=> gamma-Tocopherol (R07502, EC 5.5.1.24). Catalysed by tocopherol cyclase: Sta7437_3667.
(4) gamma-Tocopherol <=> alpha-Tocopherol. S-Adenosyl-L-methionine + gamma-Tocopherol <=> S-Adenosyl-L-homocysteine + alpha-Tocopherol (R07236, EC 2.1.1.95). Catalysed by tocopherol O-methyltransferase: Sta7437_3159.
(5) From the product of step 1: 2-Methyl-6-phytylquinol <=> delta-Tocopherol (R07503, EC 5.5.1.24). Catalysed by tocopherol cyclase: Sta7437_3667.
(6) delta-Tocopherol <=> beta-Tocopherol. delta-Tocopherol + S-Adenosyl-L-methionine <=> beta-Tocopherol + S-Adenosyl-L-homocysteine (R07504, EC 2.1.1.95). Catalysed by tocopherol O-methyltransferase: Sta7437_3159.
(7) From the substrate of step 1: Geranylgeranyl diphosphate + Homogentisate <=> 6-Geranylgeranyl-2-methylbenzene-1,4-diol. Geranylgeranyl diphosphate + Homogentisate <=> Diphosphate + 6-Geranylgeranyl-2-methylbenzene-1,4-diol + CO2 (R10708, EC 2.5.1.116). Catalysed by homogentisate phytyltransferase / homogentisate geranylgeranyltransferase: Sta7437_3668.
(8) 6-Geranylgeranyl-2-methylbenzene-1,4-diol <=> 6-Geranylgeranyl-2,3-dimethylbenzene-1,4-diol. S-Adenosyl-L-methionine + 6-Geranylgeranyl-2-methylbenzene-1,4-diol <=> S-Adenosyl-L-homocysteine + 6-Geranylgeranyl-2,3-dimethylbenzene-1,4-diol (R10710, EC 2.1.1.295). Catalysed by MPBQ/MSBQ methyltransferase: Sta7437_4216.
(9) 6-Geranylgeranyl-2,3-dimethylbenzene-1,4-diol <=> gamma-Tocotrienol. gamma-Tocotrienol <=> 6-Geranylgeranyl-2,3-dimethylbenzene-1,4-diol (R10624, EC 5.5.1.24). Catalysed by tocopherol cyclase: Sta7437_3667.
(10) gamma-Tocotrienol <=> alpha-Tocotrienol. S-Adenosyl-L-methionine + gamma-Tocotrienol <=> S-Adenosyl-L-homocysteine + alpha-Tocotrienol (R10491, EC 2.1.1.95). Catalysed by tocopherol O-methyltransferase: Sta7437_3159.
(11) From the product of step 7: 6-Geranylgeranyl-2-methylbenzene-1,4-diol <=> delta-Tocotrienol. delta-Tocotrienol <=> 6-Geranylgeranyl-2-methylbenzene-1,4-diol (R10623, EC 5.5.1.24). Catalysed by tocopherol cyclase: Sta7437_3667.
(12) delta-Tocotrienol <=> beta-Tocotrienol. S-Adenosyl-L-methionine + delta-Tocotrienol <=> S-Adenosyl-L-homocysteine + beta-Tocotrienol (R10492, EC 2.1.1.95). Catalysed by tocopherol O-methyltransferase: Sta7437_3159.

Reaction sequence 4
(1) 5-Phospho-alpha-D-ribose 1-diphosphate + L-Glutamine <=> 5-Phosphoribosylamine. 5-Phosphoribosylamine + Diphosphate + L-Glutamate <=> L-Glutamine + 5-Phospho-alpha-D-ribose 1-diphosphate + H2O (R01072, EC 2.4.2.14). Catalysed by amidophosphoribosyltransferase: Sta7437_3147.
(2) 5-Phosphoribosylamine <=> 5'-Phosphoribosylglycinamide. ATP + 5-Phosphoribosylamine + Glycine <=> ADP + Orthophosphate + 5'-Phosphoribosylglycinamide (R04144, EC 6.3.4.13). Catalysed by phosphoribosylamine---glycine ligase: Sta7437_3215.
(3) 5'-Phosphoribosylglycinamide <=> 5'-Phosphoribosyl-N-formylglycinamide. 10-Formyltetrahydrofolate + 5'-Phosphoribosylglycinamide <=> Tetrahydrofolate + 5'-Phosphoribosyl-N-formylglycinamide (R04325, EC 2.1.2.2). Catalysed by phosphoribosylglycinamide formyltransferase 1: Sta7437_2388. Alternatively: Formate + ATP + 5'-Phosphoribosylglycinamide <=> ADP + Orthophosphate + 5'-Phosphoribosyl-N-formylglycinamide (R06974, EC 6.3.1.21). Catalysed by phosphoribosylglycinamide formyltransferase 2: Sta7437_1961.
(4) 5'-Phosphoribosyl-N-formylglycinamide <=> 2-(Formamido)-N1-(5'-phosphoribosyl)acetamidine. ATP + 5'-Phosphoribosyl-N-formylglycinamide + L-Glutamine + H2O <=> ADP + Orthophosphate + 2-(Formamido)-N1-(5'-phosphoribosyl)acetamidine + L-Glutamate (R04463, EC 6.3.5.3). Catalysed by phosphoribosylformylglycinamidine synthase subunit PurS: Sta7437_2083; phosphoribosylformylglycinamidine synthase subunit PurQ / glutaminase: Sta7437_2082; phosphoribosylformylglycinamidine synthase subunit PurL: Sta7437_3148.
(5) 2-(Formamido)-N1-(5'-phosphoribosyl)acetamidine <=> Aminoimidazole ribotide. ATP + 2-(Formamido)-N1-(5'-phosphoribosyl)acetamidine <=> ADP + Orthophosphate + Aminoimidazole ribotide (R04208, EC 6.3.3.1). Catalysed by phosphoribosylformylglycinamidine cyclo-ligase: Sta7437_3591.
(6) Aminoimidazole ribotide <=> 5-Carboxyamino-1-(5-phospho-D-ribosyl)imidazole. ATP + Aminoimidazole ribotide + HCO3- <=> ADP + Orthophosphate + 5-Carboxyamino-1-(5-phospho-D-ribosyl)imidazole (R07404, EC 6.3.4.18). Catalysed by 5-(carboxyamino)imidazole ribonucleotide synthase: Sta7437_1259.
(7) 5-Carboxyamino-1-(5-phospho-D-ribosyl)imidazole <=> 1-(5-Phospho-D-ribosyl)-5-amino-4-imidazolecarboxylate (R07405, EC 5.4.99.18). Catalysed by 5-(carboxyamino)imidazole ribonucleotide mutase: Sta7437_1812.
(8) 1-(5-Phospho-D-ribosyl)-5-amino-4-imidazolecarboxylate <=> 1-(5'-Phosphoribosyl)-5-amino-4-(N-succinocarboxamide)-imidazole. ATP + 1-(5-Phospho-D-ribosyl)-5-amino-4-imidazolecarboxylate + L-Aspartate <=> ADP + Orthophosphate + 1-(5'-Phosphoribosyl)-5-amino-4-(N-succinocarboxamide)-imidazole (R04591, EC 6.3.2.6). Catalysed by phosphoribosylaminoimidazole-succinocarboxamide synthase: Sta7437_3742.
(9) 1-(5'-Phosphoribosyl)-5-amino-4-(N-succinocarboxamide)-imidazole <=> 1-(5'-Phosphoribosyl)-5-amino-4-imidazolecarboxamide. 1-(5'-Phosphoribosyl)-5-amino-4-(N-succinocarboxamide)-imidazole <=> Fumarate + 1-(5'-Phosphoribosyl)-5-amino-4-imidazolecarboxamide (R04559, EC 4.3.2.2). Catalysed by adenylosuccinate lyase: Sta7437_0292.
(10) 1-(5'-Phosphoribosyl)-5-amino-4-imidazolecarboxamide <=> 1-(5'-Phosphoribosyl)-5-formamido-4-imidazolecarboxamide. 10-Formyltetrahydrofolate + 1-(5'-Phosphoribosyl)-5-amino-4-imidazolecarboxamide <=> Tetrahydrofolate + 1-(5'-Phosphoribosyl)-5-formamido-4-imidazolecarboxamide (R04560, EC 2.1.2.3). Catalysed by phosphoribosylaminoimidazolecarboxamide formyltransferase / IMP cyclohydrolase: Sta7437_2537.
(11) 1-(5'-Phosphoribosyl)-5-formamido-4-imidazolecarboxamide <=> IMP. IMP + H2O <=> 1-(5'-Phosphoribosyl)-5-formamido-4-imidazolecarboxamide (R01127, EC 3.5.4.10). Catalysed by phosphoribosylaminoimidazolecarboxamide formyltransferase / IMP cyclohydrolase: Sta7437_2537.

Reaction sequence 5
(1) beta-D-Glucose 6-phosphate <=> D-Glucono-1,5-lactone 6-phosphate. beta-D-Glucose 6-phosphate + NADP+ <=> D-Glucono-1,5-lactone 6-phosphate + NADPH + H+ (R02736, EC 1.1.1.363, 1.1.1.49). Catalysed by glucose-6-phosphate 1-dehydrogenase: Sta7437_3020. Alternatively: beta-D-Glucose 6-phosphate + NAD+ <=> D-Glucono-1,5-lactone 6-phosphate + NADH + H+ (R10907, EC 1.1.1.363). Catalysed by glucose-6-phosphate 1-dehydrogenase: Sta7437_3020.
(2) D-Glucono-1,5-lactone 6-phosphate <=> 6-Phospho-D-gluconate. D-Glucono-1,5-lactone 6-phosphate + H2O <=> 6-Phospho-D-gluconate (R02035, EC 3.1.1.31). Catalysed by 6-phosphogluconolactonase: Sta7437_0725.
(3) 6-Phospho-D-gluconate <=> D-Ribulose 5-phosphate. 6-Phospho-D-gluconate + NADP+ <=> D-Ribulose 5-phosphate + CO2 + NADPH + H+ (R01528, EC 1.1.1.44). Catalysed by 6-phosphogluconate dehydrogenase: Sta7437_1124. Alternatively: 6-Phospho-D-gluconate + NAD+ <=> D-Ribulose 5-phosphate + CO2 + NADH + H+ (R10221, EC 1.1.1.343). Catalysed by 6-phosphogluconate dehydrogenase: Sta7437_1124.
(4) D-Ribulose 5-phosphate <=> D-Xylulose 5-phosphate. Reaction R01529 (Sta7437_2713), as in step 13 of reaction sequence 2.
(5) From the product of step 3: D-Ribulose 5-phosphate <=> D-Ribose 5-phosphate. Reaction R01056 (Sta7437_3945), as in step 12 of reaction sequence 2.
(6) D-Ribose 5-phosphate + D-Xylulose 5-phosphate <=> Sedoheptulose 7-phosphate + D-Glyceraldehyde 3-phosphate. Reaction R01641 (Sta7437_0919, Sta7437_2900), as in step 11 of reaction sequence 2.
(7) Sedoheptulose 7-phosphate + D-Glyceraldehyde 3-phosphate <=> D-Erythrose 4-phosphate + D-Fructose 6-phosphate. Reaction R08575 (Sta7437_1134, Sta7437_3021), as in step 9 of reaction sequence 2.
(8) D-Erythrose 4-phosphate + D-Xylulose 5-phosphate <=> D-Fructose 6-phosphate + D-Glyceraldehyde 3-phosphate. Reaction R01067 (Sta7437_0919, Sta7437_2900), as in step 7 of reaction sequence 2.
(9) D-Fructose 6-phosphate <=> alpha-D-Glucose 6-phosphate. alpha-D-Glucose 6-phosphate <=> D-Fructose 6-phosphate (R13199, EC 5.3.1.9). Catalysed by glucose-6-phosphate isomerase: Sta7437_1944.
(10) alpha-D-Glucose 6-phosphate <=> beta-D-Glucose 6-phosphate (R02739, EC 5.3.1.9). Catalysed by glucose-6-phosphate isomerase: Sta7437_1944.

Reaction sequence 6
(1) alpha-D-Glucose <=> alpha-D-Glucose 6-phosphate. ATP + alpha-D-Glucose <=> ADP + alpha-D-Glucose 6-phosphate (R01786, EC 2.7.1.2). Catalysed by glucokinase: Sta7437_0965; glucokinase: Sta7437_4492. Alternatively: Polyphosphate + alpha-D-Glucose <=> Polyphosphate + alpha-D-Glucose 6-phosphate (R02189, EC 2.7.1.63). Catalysed by polyphosphate glucokinase: Sta7437_2337.
(2) alpha-D-Glucose 6-phosphate <=> D-Fructose 6-phosphate. Reaction R13199 (Sta7437_1944), as in step 9 of reaction sequence 5.
(3) D-Fructose 6-phosphate <=> D-Fructose 1,6-bisphosphate. ATP + D-Fructose 6-phosphate <=> ADP + D-Fructose 1,6-bisphosphate (R00756, EC 2.7.1.11). Catalysed by ATP-dependent phosphofructokinase / diphosphate-dependent phosphofructokinase: Sta7437_0554.
(4) D-Fructose 1,6-bisphosphate <=> Glycerone phosphate + D-Glyceraldehyde 3-phosphate. Reaction R01068 (Sta7437_0911, Sta7437_4284), as in step 5 of reaction sequence 2.
(5) Glycerone phosphate <=> D-Glyceraldehyde 3-phosphate. Reaction R01015 (Sta7437_0276), as in step 4 of reaction sequence 2.
(6) D-Glyceraldehyde 3-phosphate <=> 3-Phospho-D-glyceroyl phosphate. Reaction R01061 (Sta7437_0624, Sta7437_0238), as in step 3 of reaction sequence 2. Alternatively: Reaction R01063 (Sta7437_0238), as in step 3 of reaction sequence 2.
(7) 3-Phospho-D-glyceroyl phosphate <=> 3-Phospho-D-glycerate. Reaction R01512 (Sta7437_2454), as in step 2 of reaction sequence 2.
(8) 3-Phospho-D-glycerate <=> 2-Phospho-D-glycerate. 2-Phospho-D-glycerate <=> 3-Phospho-D-glycerate (R01518, EC 5.4.2.12). Catalysed by 2,3-bisphosphoglycerate-independent phosphoglycerate mutase: Sta7437_2792.
(9) 2-Phospho-D-glycerate <=> Phosphoenolpyruvate. 2-Phospho-D-glycerate <=> Phosphoenolpyruvate + H2O (R00658, EC 4.2.1.11). Catalysed by enolase 1/2/3: Sta7437_0625.
(10) Phosphoenolpyruvate <=> Pyruvate. ATP + Pyruvate <=> ADP + Phosphoenolpyruvate (R00200, EC 2.7.1.40). Catalysed by pyruvate kinase: Sta7437_0381, Sta7437_1155.

Reaction sequence 7
(1) Pyruvate <=> (S)-2-Acetolactate. (S)-2-Acetolactate + CO2 <=> 2 Pyruvate (R00226, EC 2.2.1.6). Catalysed by acetolactate synthase I/II/III large subunit: Sta7437_0659, Sta7437_4288; acetolactate synthase I/III small subunit: Sta7437_4105.
(2) (S)-2-Acetolactate <=> 3-Hydroxy-3-methyl-2-oxobutanoic acid (R05071, EC 1.1.1.86). Catalysed by ketol-acid reductoisomerase: Sta7437_3253.
(3) 3-Hydroxy-3-methyl-2-oxobutanoic acid => (R)-2,3-Dihydroxy-3-methylbutanoate. (R)-2,3-Dihydroxy-3-methylbutanoate + NADP+ <=> 3-Hydroxy-3-methyl-2-oxobutanoic acid + NADPH + H+ (R04440, EC 1.1.1.86). Catalysed by ketol-acid reductoisomerase: Sta7437_3253.
  Alternative to steps 2-3: (S)-2-Acetolactate => (R)-2,3-Dihydroxy-3-methylbutanoate. (R)-2,3-Dihydroxy-3-methylbutanoate + NADP+ <=> (S)-2-Acetolactate + NADPH + H+ (R04439, EC 1.1.1.86). Catalysed by ketol-acid reductoisomerase: Sta7437_3253.
(4) (R)-2,3-Dihydroxy-3-methylbutanoate <=> 3-Methyl-2-oxobutanoic acid. (R)-2,3-Dihydroxy-3-methylbutanoate <=> 3-Methyl-2-oxobutanoic acid + H2O (R04441, EC 4.2.1.9). Catalysed by dihydroxy-acid dehydratase: Sta7437_2560.
(5) 3-Methyl-2-oxobutanoic acid <=> L-Valine. L-Valine + 2-Oxoglutarate <=> 3-Methyl-2-oxobutanoic acid + L-Glutamate (R01214, EC 2.6.1.42). Catalysed by branched-chain amino acid aminotransferase: Sta7437_2359.
(6) New starting compound: 2-Oxobutanoate <=> (S)-2-Aceto-2-hydroxybutanoate. Pyruvate + 2-Oxobutanoate <=> (S)-2-Aceto-2-hydroxybutanoate + CO2 (R08648, EC 2.2.1.6). Catalysed by acetolactate synthase I/II/III large subunit: Sta7437_0659, Sta7437_4288; acetolactate synthase I/III small subunit: Sta7437_4105.
(7) (S)-2-Aceto-2-hydroxybutanoate <=> (R)-3-Hydroxy-3-methyl-2-oxopentanoate (R05069, EC 1.1.1.86). Catalysed by ketol-acid reductoisomerase: Sta7437_3253.
(8) (R)-3-Hydroxy-3-methyl-2-oxopentanoate => (R)-2,3-Dihydroxy-3-methylpentanoate. (R)-2,3-Dihydroxy-3-methylpentanoate + NADP+ <=> (R)-3-Hydroxy-3-methyl-2-oxopentanoate + NADPH + H+ (R05068, EC 1.1.1.86). Catalysed by ketol-acid reductoisomerase: Sta7437_3253.
(9) (R)-2,3-Dihydroxy-3-methylpentanoate <=> (S)-3-Methyl-2-oxopentanoic acid. (R)-2,3-Dihydroxy-3-methylpentanoate <=> (S)-3-Methyl-2-oxopentanoic acid + H2O (R05070, EC 4.2.1.9). Catalysed by dihydroxy-acid dehydratase: Sta7437_2560.
(10) (S)-3-Methyl-2-oxopentanoic acid <=> L-Isoleucine. L-Isoleucine + 2-Oxoglutarate <=> (S)-3-Methyl-2-oxopentanoic acid + L-Glutamate (R02199, EC 2.6.1.42). Catalysed by branched-chain amino acid aminotransferase: Sta7437_2359.

Reaction sequence 8 (genes listed for only part of it)
(1) Geranylgeranyl diphosphate <=> Prephytoene diphosphate. 2 Geranylgeranyl diphosphate <=> Diphosphate + Prephytoene diphosphate (R02065, EC 2.5.1.32). Catalysed by 15-cis-phytoene synthase: Sta7437_3290.
(2) Prephytoene diphosphate <=> 15-cis-Phytoene. Prephytoene diphosphate <=> Diphosphate + 15-cis-Phytoene (R04218, EC 2.5.1.32). Catalysed by 15-cis-phytoene synthase: Sta7437_3290.
(3) 15-cis-Phytoene <=> 15,9'-dicis-Phytofluene. 15-cis-Phytoene + Plastoquinone <=> 15,9'-dicis-Phytofluene + Plastoquinol (R09653, EC 1.3.5.5). Catalysed by 15-cis-phytoene desaturase: Sta7437_3291.
(4) 15,9'-dicis-Phytofluene <=> 9,15,9'-tricis-zeta-Carotene. 15,9'-dicis-Phytofluene + Plastoquinone <=> 9,15,9'-tricis-zeta-Carotene + Plastoquinol (R09654, EC 1.3.5.5). Catalysed by 15-cis-phytoene desaturase: Sta7437_3291.
(5) 9,15,9'-tricis-zeta-Carotene <=> 9,9'-dicis-zeta-Carotene (R09655, EC 5.2.1.12). Catalysed by zeta-carotene isomerase: Sta7437_0113.
(6) 9,9'-dicis-zeta-Carotene <=> 7,9,9'-tricis-Neurosporene. 9,9'-dicis-zeta-Carotene + Quinone <=> 7,9,9'-tricis-Neurosporene + Hydroquinone (R09656, EC 1.3.5.6). Catalysed by zeta-carotene desaturase: Sta7437_0865.
(7) 7,9,9'-tricis-Neurosporene <=> 7,9,7',9'-tetracis-Lycopene. 7,9,9'-tricis-Neurosporene + Quinone <=> 7,9,7',9'-tetracis-Lycopene + Hydroquinone (R09658, EC 1.3.5.6). Catalysed by zeta-carotene desaturase: Sta7437_0865.
(8) 7,9,7',9'-tetracis-Lycopene <=> Lycopene (R07512, EC 5.2.1.13). Catalysed by prolycopene isomerase: Sta7437_2143.
(9) From the product of step 2: 15-cis-Phytoene <=> all-trans-Phytofluene. Reaction R09692. No gene is listed for this step.
(10) all-trans-Phytofluene <=> all-trans-zeta-Carotene. all-trans-Phytofluene + Acceptor <=> all-trans-zeta-Carotene + Reduced acceptor (R04787, EC 1.3.5.5). Catalysed by 15-cis-phytoene desaturase: Sta7437_3291.
(11) all-trans-zeta-Carotene <=> all-trans-Neurosporene. all-trans-zeta-Carotene + Reduced acceptor + Oxygen <=> all-trans-Neurosporene + 2 H2O + Acceptor (R04798, EC 1.3.5.6). Catalysed by zeta-carotene desaturase: Sta7437_0865.
(12) all-trans-Neurosporene <=> Lycopene. all-trans-Neurosporene + Reduced acceptor + Oxygen <=> Lycopene + Acceptor + 2 H2O (R04800, EC 1.3.5.6). Catalysed by zeta-carotene desaturase: Sta7437_0865.

Reaction sequence 9
(1) L-Glutamate <=> L-Glutamyl-tRNA(Glu). tRNA(Glu) + L-Glutamate + ATP <=> L-Glutamyl-tRNA(Glu) + Diphosphate + AMP (R05578, EC 6.1.1.17). Catalysed by glutamyl-tRNA synthetase: Sta7437_0847.
(2) L-Glutamyl-tRNA(Glu) <=> (S)-4-Amino-5-oxopentanoate. L-Glutamyl-tRNA(Glu) + NADPH + H+ <=> (S)-4-Amino-5-oxopentanoate + tRNA(Glu) + NADP+ (R04109, EC 1.2.1.70). Catalysed by glutamyl-tRNA reductase: Sta7437_1825.
(3) (S)-4-Amino-5-oxopentanoate <=> 5-Aminolevulinate. 5-Aminolevulinate <=> (S)-4-Amino-5-oxopentanoate (R02272, EC 5.4.3.8). Catalysed by glutamate-1-semialdehyde 2,1-aminomutase: Sta7437_2662, Sta7437_3096.
(4) 5-Aminolevulinate <=> Porphobilinogen. 2 5-Aminolevulinate <=> Porphobilinogen + 2 H2O (R00036, EC 4.2.1.24). Catalysed by porphobilinogen synthase: Sta7437_R0045.
(5) Porphobilinogen <=> Hydroxymethylbilane. 4 Porphobilinogen + H2O <=> Hydroxymethylbilane + 4 Ammonia (R00084, EC 2.5.1.61). Catalysed by hydroxymethylbilane synthase: Sta7437_1328.
(6) Hydroxymethylbilane <=> Uroporphyrinogen III. Hydroxymethylbilane <=> Uroporphyrinogen III + H2O (R03165, EC 4.2.1.75). Catalysed by uroporphyrinogen III methyltransferase / synthase: Sta7437_2471.
(7) Uroporphyrinogen III <=> Coproporphyrinogen III. Uroporphyrinogen III <=> Coproporphyrinogen III + 4 CO2 (R03197, EC 4.1.1.37). Catalysed by uroporphyrinogen decarboxylase: Sta7437_1846.
(8) Coproporphyrinogen III <=> Protoporphyrinogen IX. Coproporphyrinogen III + Oxygen <=> Protoporphyrinogen IX + 2 CO2 + 2 H2O (R03220, EC 1.3.3.3). Catalysed by coproporphyrinogen III oxidase: Sta7437_3889.
(9) Protoporphyrinogen IX <=> Protoporphyrin. Protoporphyrinogen IX + 3 Acceptor <=> Protoporphyrin + 3 Reduced acceptor (R12605, EC 1.3.99.-). Catalysed by protoporphyrinogen IX oxidase: Sta7437_3301.
(10) Protoporphyrin <=> Heme. Protoporphyrin + Fe2+ <=> Heme + 2 H+ (R00310, EC 4.98.1.1). Catalysed by protoporphyrin/coproporphyrin ferrochelatase: Sta7437_0612, Sta7437_1808.

Reaction sequence 10 (genes listed for only part of it)
(1) Chorismate <=> Isochorismate (R01717, EC 5.4.4.2). Catalysed by menaquinone-specific isochorismate synthase: Sta7437_2363.
(2) Isochorismate <=> 2-Succinyl-5-enolpyruvyl-6-hydroxy-3-cyclohexene-1-carboxylate. Isochorismate + 2-Oxoglutarate <=> 2-Succinyl-5-enolpyruvyl-6-hydroxy-3-cyclohexene-1-carboxylate + CO2 (R08165, EC 2.2.1.9). Catalysed by 2-succinyl-5-enolpyruvyl-6-hydroxy-3-cyclohexene-1-carboxylate synthase: Sta7437_2364.
(3) 2-Succinyl-5-enolpyruvyl-6-hydroxy-3-cyclohexene-1-carboxylate <=> (1R,6R)-6-Hydroxy-2-succinylcyclohexa-2,4-diene-1-carboxylate. 2-Succinyl-5-enolpyruvyl-6-hydroxy-3-cyclohexene-1-carboxylate <=> (1R,6R)-6-Hydroxy-2-succinylcyclohexa-2,4-diene-1-carboxylate + Pyruvate (R08166, EC 4.2.99.20). Catalysed by 2-succinyl-6-hydroxy-2,4-cyclohexadiene-1-carboxylate synthase: Sta7437_1787.
(4) (1R,6R)-6-Hydroxy-2-succinylcyclohexa-2,4-diene-1-carboxylate <=> 2-Succinylbenzoate. 2-Succinylbenzoate + H2O <=> (1R,6R)-6-Hydroxy-2-succinylcyclohexa-2,4-diene-1-carboxylate (R04031, EC 4.2.1.113). Catalysed by o-succinylbenzoate synthase: Sta7437_1043.
(5) 2-Succinylbenzoate <=> 2-Succinylbenzoyl-CoA. ATP + 2-Succinylbenzoate + CoA <=> AMP + Diphosphate + 2-Succinylbenzoyl-CoA (R04030, EC 6.2.1.26). Catalysed by o-succinylbenzoate---CoA ligase: Sta7437_4197.
(6) 2-Succinylbenzoyl-CoA <=> 1,4-Dihydroxy-2-naphthoyl-CoA. 2-Succinylbenzoyl-CoA <=> 1,4-Dihydroxy-2-naphthoyl-CoA + H2O (R07263, EC 4.1.3.36). Catalysed by naphthoate synthase: Sta7437_4246.
(7) 1,4-Dihydroxy-2-naphthoyl-CoA <=> 1,4-Dihydroxy-2-naphthoate. 1,4-Dihydroxy-2-naphthoyl-CoA + H2O <=> 1,4-Dihydroxy-2-naphthoate + CoA (R07262, EC 3.1.2.28). Catalysed by 1,4-dihydroxy-2-naphthoyl-CoA hydrolase: Sta7437_4109.
(8) 1,4-Dihydroxy-2-naphthoate <=> 2-Carboxy-1,4-naphthoquinone. Reaction R12254. No gene is listed for this step.
(9) 2-Carboxy-1,4-naphthoquinone + Phytyl diphosphate <=> 2-Phytyl-1,4-naphthoquinone. Phytyl diphosphate + 2-Carboxy-1,4-naphthoquinone <=> 2-Phytyl-1,4-naphthoquinone + Diphosphate + CO2 (R12255, EC 2.5.1.130). Catalysed by 2-carboxy-1,4-naphthoquinone phytyltransferase: Sta7437_2362.
(10) 2-Phytyl-1,4-naphthoquinone <=> Demethylphylloquinol. 2-Phytyl-1,4-naphthoquinone + NADPH + H+ <=> Demethylphylloquinol + NADP+ (R11061, EC 1.6.5.12). Catalysed by demethylphylloquinone reductase: Sta7437_2980, Sta7437_3640.
(11) Demethylphylloquinol <=> Phylloquinol. Demethylphylloquinol + S-Adenosyl-L-methionine <=> Phylloquinol + S-Adenosyl-L-homocysteine (R04994, EC 2.1.1.329). Catalysed by demethylphylloquinol methyltransferase: Sta7437_4306.

Reaction sequence 11
(1) D-Glyceraldehyde 3-phosphate + Pyruvate <=> 1-Deoxy-D-xylulose 5-phosphate. Pyruvate + D-Glyceraldehyde 3-phosphate <=> 1-Deoxy-D-xylulose 5-phosphate + CO2 (R05636, EC 2.2.1.7). Catalysed by 1-deoxy-D-xylulose-5-phosphate synthase: Sta7437_3224.

Name of this pathway: Metabolic pathways - Stanieria cyanosphaera
KEGG pathway scs01100
Class: Pathway map
